Pathway: Glutathione metabolism - Francisella orientalis LADL 07-285A
KEGG pathway fnl00480
Organism: Francisella orientalis LADL 07-285A (Prokaryotes > Bacteria > other Gammaproteobacteria > Francisella)
The steps and any description are KEGG's general ones. This genome's genes are matched to them by orthology.
Class: Metabolism > Metabolism of other amino acids

Glutathione biosynthesis, glutamate => glutathione (module M00118, complete in this genome):
1. L-Glutamate => gamma-L-Glutamyl-L-cysteine. ATP + L-Glutamate + L-Cysteine <=> ADP + Orthophosphate + gamma-L-Glutamyl-L-cysteine (R00894, EC 6.3.2.2). Catalysed by glutamate---cysteine ligase: M973_01765.
2. gamma-L-Glutamyl-L-cysteine => Glutathione. ATP + gamma-L-Glutamyl-L-cysteine + Glycine <=> ADP + Orthophosphate + Glutathione (R00497, EC 6.3.2.3). Catalysed by glutathione synthase: M973_05160.

Further reactions:
- 5-Oxoproline => L-Glutamate. ATP + 5-Oxoproline + 2 H2O <=> ADP + Orthophosphate + L-Glutamate (R00251, EC 3.5.2.9). Catalysed by 5-oxoprolinase (ATP-hydrolysing) subunit B: M973_00710.
- NADPH + Glutathione disulfide => NADP+ + Glutathione. 2 Glutathione + NADP+ <=> Glutathione disulfide + NADPH + H+ (R00115, EC 1.8.1.7). Catalysed by glutathione reductase (NADPH): M973_05330.
- Glutathione => Glutathione disulfide. Hydrogen peroxide + 2 Glutathione <=> Glutathione disulfide + 2 H2O (R00274, EC 1.11.1.9). Catalysed by glutathione peroxidase: M973_05995.
- Glutathione => Cys-Gly + L-Glutamate. Glutathione + H2O <=> Cys-Gly + L-Glutamate (R00494, EC 3.4.19.13). Catalysed by gamma-glutamyltranspeptidase / glutathione hydrolase: M973_06580.
- Cys-Gly => Glycine + L-Cysteine. Cys-Gly + H2O <=> L-Cysteine + Glycine (R00899, EC 3.4.11.1). Catalysed by leucyl aminopeptidase: M973_03915, M973_05840.
- Glutathione + L-Amino acid => (5-L-Glutamyl)-L-amino acid + Cys-Gly. Glutathione + L-Amino acid <=> Cys-Gly + (5-L-Glutamyl)-L-amino acid (R01262, EC 2.3.2.2). Catalysed by gamma-glutamyltranspeptidase / glutathione hydrolase: M973_06580.
- R-S-Glutathione => R-S-Cysteinylglycine + L-Glutamate. R-S-Glutathione + H2O <=> R-S-Cysteinylglycine + L-Glutamate (R03916, EC 2.3.2.2). Catalysed by gamma-glutamyltranspeptidase / glutathione hydrolase: M973_06580.
- R-S-Cysteinylglycine => S-Substituted L-cysteine + Glycine. R-S-Cysteinylglycine + H2O <=> S-Substituted L-cysteine + Glycine (R04951, EC 3.4.11.1). Catalysed by leucyl aminopeptidase: M973_03915, M973_05840.
- NADP+ => NADPH. Isocitrate + NADP+ <=> 2-Oxoglutarate + CO2 + NADPH + H+ (R00267, EC 1.1.1.42). Catalysed by isocitrate dehydrogenase: M973_08360.

Modules complete in this genome:
- Glutathione biosynthesis, glutamate => glutathione (M00118)
